Arginine and proline metabolism in Alistipes onderdonkii DSM 19147
Subsystem of AGORA 1.03 Alistipes onderdonkii DSM 19147, a genome-scale metabolic model of Alistipes onderdonkii DSM 19147. It holds 16 reactions and 14 genes.

- N(2)-acetyl-L-ornithine + Carbamoyl phosphate -> N-Acetyl-L-citrulline + phosphate in the cytosol. N-acetylornithine carbamoyltransferase, encoded by 1120974.3.peg.1421.
- N(2)-acetyl-L-ornithine + 2-Oxoglutarate <-> 2-acetamido-5-oxopentanoate + L-glutamate(1-) in the cytosol. acetylornithine transaminase (EC 2.6.1.11), encoded by 1120974.3.peg.1420.
- ATP + L-glutamate(1-) -> ADP + L-Glutamate 5-phosphate in the cytosol. glutamate 5-kinase (EC 2.7.2.11), encoded by 1120974.3.peg.3286.
- L-Glutamate 5-phosphate + H+ + NADPH <-> L-Glutamate 5-semialdehyde + NADP+ + phosphate in the cytosol. Glutamate-5-semialdehyde dehydrogenase, reversible, encoded by 1120974.3.peg.3285.
- N(2)-acetyl-L-ornithine + L-glutamate(1-) <-> N-acetyl-L-glutamate(2-) + Ornithine in the cytosol. ornithine transacetylase (EC 2.3.1.35), encoded by 1120974.3.peg.1423.
- N-acetyl-L-glutamate(2-) + ATP -> N-acetyl-L-gamma-glutamyl phosphate(3-) + ADP in the cytosol. acetylglutamate kinase (EC 2.7.2.8), encoded by 1120974.3.peg.1422.
- Ornithine + Succinate -> H2O + N2-Succinyl-L-ornithine in the cytosol. putative succinylornthine synthesis (hypothetical reaction), no gene assigned.
- Carbamoyl phosphate + N2-Succinyl-L-ornithine -> phosphate + N-succinyl-L-citrulline in the cytosol. N-succinyl-L-ornithine transcarbamylase, no gene assigned.
- H2O + N-succinyl-L-citrulline -> L-citrulline + H+ + Succinate in the cytosol. N-succinyl-L-citrulline desuccinylase (spontaneous), no gene assigned.
- L-argininium(1+) + H+ -> agmatinium(2+) + CO2 in the cytosol. arginine decarboxylase (EC 4.1.1.19), encoded by g.29550.CDS.101.
- agmatinium(2+) + H2O -> Putrescine + Urea in the cytosol. agmatinase (EC 3.5.3.11), encoded by g.29550.CDS.1156.
- 2-Oxoglutarate + erythro-4-hydroxy-L-glutamate(1-) -> 4-hydroxy-2-oxoglutarate(2-) + L-glutamate(1-) in the cytosol. L-Erythro-4-Hydroxyglutamate:2-Oxoglutarate Aminotransferase (EC 2.6.1.23), encoded by g.29550.CDS.1674 or g.29550.CDS.1150 or g.29550.CDS.3290.
- gamma-glutamyl-gamma-butyraldehyde + H2O + NADP+ <-> gamma-glutamyl-gamma aminobutyric acid + 2 H+ + NADPH in the cytosol. gamma-glutamyl-gamma aminobutyric acid dehydrogenase (EC 1.2.1.-), encoded by g.29550.CDS.2069.
- gamma-glutamyl-gamma-butyraldehyde + H2O + NAD+ <-> gamma-glutamyl-gamma aminobutyric acid + 2 H+ + NADH in the cytosol. Gamma-glutamyl-gamma aminobutyric acid dehydrogenase, NAD, encoded by g.29550.CDS.2069.
- NADP+ + L-proline <-> 1-Pyrroline-5-carboxylate + 2 H+ + NADPH in the cytosol. L-ProlineNADP+ 5-oxidoreductase, encoded by 1120974.3.peg.1756.
- NAD+ + L-proline -> 1-Pyrroline-5-carboxylate + 2 H+ + NADH in the cytosol. L-ProlineNAD+ 5-Oxidoreductase (EC 1.5.1.2, 1.5.99.8), encoded by g.29550.CDS.1680.